Nucleotide sugar metabolism in Actinobacillus pleuropneumoniae serovar 1 str 4074
Subsystem of AGORA2 Actinobacillus pleuropneumoniae serovar 1 str 4074, a genome-scale metabolic model of Actinobacillus pleuropneumoniae serovar 1 str 4074, version 2.01. It holds 6 reactions and 11 genes.

- D-Glucose 1-phosphate + GTP + H+ => GDP-glucose + Diphosphate in the cytosol. GTP:alpha-D-glucose-1-phosphate guanylyltransferase, encoded by kdsB [WP_043991695.1] or APPSER1_RS00495.
- CDP-3,6-dideoxy-D-glucose <=> CDP-3,6-dideoxy-D-mannose in the cytosol. CDP-3,6-dideoxy-D-glucose 2-epimerase, encoded by wecB [WP_005598875.1] or APPSER1_RS08290.
- ADP + D-Glucose 1-phosphate + H+ <=> ADP alpha-D-glucoside(2-) + phosphate in the cytosol. ADP:glucose-1-phosphate adenylyltransferase, encoded by DRF63_RS10100 [WP_005599477.1].
- dTTP + D-Glucose 1-phosphate + H+ => dTDP-glucose(2-) + Diphosphate in the cytosol. Glucose-1-Phosphate Thymidylyltransferase (EC 2.7.7.24), encoded by rfbA [WP_005598687.1] or APPSER1_RS07780. MetaNetX MNXR69063.
- dTDP-glucose(2-) => dTDP-4-dehydro-6-deoxy-alpha-D-glucose(2-) + H2O in the cytosol. DTDPglucose 4, 6-Dehydratase (EC 4.2.1.46), encoded by rffG [WP_005598686.1] or APPSER1_RS07775. MetaNetX MNXR5009.
- ATP + alpha-D-Ribose 5-phosphate <=> ADP + H+ + D-Ribose 1,5-bisphosphate in the cytosol. ATP:D-ribose-5-phosphate 1-phosphotransferase, encoded by DRF63_RS03370 [WP_005596891.1] or APPSER1_RS03330.